2702.518 (emmamglass/bacterialvaginosis_interactions): Reactions with no subsystem
Organism: Gardnerella vaginalis
87 reactions and 50 genes.
Identifiers like fma:FMG_0874 are KEGG genes, often of other species, which seem to stand in for this genome's matching genes.

1. Udp-Glucose:1,2-Diacyl-3-O-(Alpha-D-Glucopyranosyl)-Sn-Glycerol (1->2) Glucosyltransferase, EC 2.4.1.208
   1,2-Diacyl-3-O-(alpha-D-glucopyranosyl)-sn-glycerol + UDP-glucose <=> Glcalpha1->2Glcalpha1->3acyl2Gro + UDP  (cytosol)
   Genes: fma:FMG_0874

2. Monocarboxylic acid amide amidohydrolase, EC 3.5.1.4
   Monocarboxylic acid amide + H2O <=> Carboxylic acid + NH3  (cytosol)
   Genes: lagg:B0E33_10030 or vei:Veis_0353

3. ATP:N-acetyl-D-glucosamine 1-phosphotransferase, EC 2.7.1.162
   N-Acetyl-beta-D-glucosamine + ATP <=> 2-acetamido-2-deoxy-1-O-phosphonato-alpha-D-glucopyranose + ADP + H+  (cytosol)
   Genes: mro:MROS_1678

4. (S)-2-Aceto-2-hydroxybutanoate pyruvate-lyase (carboxylating), EC 2.2.1.6
   2-Oxobutyrate + 2-Hydroxyethyl-ThPP <=> 2-Aceto-2-hydroxybutanoate + TPP  (cytosol)
   Genes: gvg:HMPREF0421_20896

5. (S)-2-Acetolactate pyruvate-lyase (carboxylating), EC 2.2.1.6
   2-Hydroxyethyl-ThPP + Pyruvate <=> TPP + (2S)-2-hydroxy-2-methyl-3-oxobutanoate  (cytosol)
   Genes: gvg:HMPREF0421_20896

6. 2-Acetolactate pyruvate-lyase (carboxylating), EC 2.2.1.6
   Pyruvate + 2-Hydroxyethyl-ThPP <=> TPP + ALCTT  (cytosol)
   Genes: gvg:HMPREF0421_20896

7. Glucose 6-Phosphate Dehydrogenase (G6P-A), EC 1.1.1.49
   NADP + 6-O-phosphonato-alpha-D-glucopyranose <=> NADPH + H+ + 6-phospho-D-glucono-1-5-lactone  (cytosol)
   Genes: gvg:HMPREF0421_21326

8. R05617_c
   14 Farnesylfarnesylgeraniol + 37 1-4-Dihydroxy-2-naphthoate <=> 47 2dmmq7 + 27 CO2 + 14 PPi + 135 H+  (cytosol)
   Genes: gvh:HMPREF9231_0993

9. dTDPglucose 4-epimerase, EC 5.1.3.2
   dTDPglucose <=> dTDP-galactose  (cytosol)
   Genes: con:TQ29_09885 or gvg:HMPREF0421_21174

10. Os03g0599800 protein, EC 5.4.99.30
   UDP-L-arabinofuranose <=> UDP-L-arabinose  (cytosol)
   Genes: gvg:HMPREF0421_20414 or lacy:A4V08_23345

11. N-Acetylmuramoyl-Ala amidohydrolase, EC 3.5.1.28
   N-Acetylmuramoyl-Ala + H2O <=> N-Acetyl-D-muramoate + L-Alanine  (cytosol)
   Genes: aft:BBF96_05200 or cth:Cthe_0605 or aur:HMPREF9243_1865 or lagl:BEN83_03485

12. Ornithine Ketoacid Aminotransferase, EC 2.6.1.13
   Pyruvate + Ornithine <=> L-Alanine + L-Glutamate5-semialdehyde  (cytosol)

13. aminopeptidase (ala-his)
   L-ala-L-his + H2O <=> L-Histidine + L-Alanine  (cytosol)

14. aminopeptidase (ala-gln)
   L-ala-L-gln + H2O <=> L-Alanine + L-Glutamine  (cytosol)

15. Protein biosynthesis
   0.05 L-Tryptophan + 0.5 L-Alanine + 0.25 L-Arginine + 0.5 L-Asparagine + 0.5 L-Aspartate + 0.05 L-Cysteine + 0.25 L-Glutamine + 0.5 L-Glutamate + 0.5 Glycine + 0.05 L-Histidine + 0.5 L-Isoleucine + 0.5 L-Leucine + 0.5 L-Lysine + 0.25 L-Methionine + 0.5 L-Phenylalanine + 0.25 L-Proline + 0.5 L-Serine + 0.5 L-Threonine + 0.25 L-Tyrosine + 0.5 L-Valine + H2O + 20 ATP => Protein biosynthesis + 20 ADP + 20 Phosphate  (cytosol)

16. Biomass Reaction
   0.4 Protein biosynthesis + 0.15 RNA transcription + 0.05 DNA replication + 0.05 Lipid + 0.2 Cell Wall polymer + 0.2 Cofactor Pool + 20 H2O + 20 ATP => Biomass + 20 ADP + 20 Phosphate  (cytosol)

17. aminopeptidase (ala-leu)
   L-ala-L-leu + H2O <=> L-Alanine + L-Leucine  (cytosol)

18. aminopeptidase (met-ala)
   L-met-L-ala + H2O <=> L-Alanine + L-Methionine  (cytosol)

19. para-aminobenzoate synthetase component II
   L-Glutamine + Chorismate => Pyruvate + L-Glutamate + H+ + ABEE  (cytosol)

20. Pyruvate Oxidase (2)
   H2O + 1.5 O2 + Phosphate + Pyruvate + H+ <=> CO2 + 2 H2O2 + Acetylphosphate  (cytosol)

21. Cofactor Pool
   0.005 ABEE + 0.005 Mn2+ + 0.005 Ca2+ + 0.005 K+ + 0.005 BIOT + 0.005 PAN + 0.005 Pyridoxol + 0.005 Folate + 0.005 Nicotinamide + 0.005 Riboflavin + 0.005 Thiamin + 0.005 Co2+ + 0.005 Mg + 0.005 Na+ + 0.005 Fe2+ + 0.005 Cl- + 0.005 Acetyl-CoA + 0.0005 CoA + 0.0005 FAD + 0.005 NAD + 0.005 NADH + 0.005 NADP + 0.005 NADPH + 0.005 ATP + 0.005 ADP + 0.5 Phosphate + 0.005 PPi + 0.005 GTP + 0.005 GDP => Cofactor Pool  (cytosol)

22. 2-dehydro-L-idonate:NADP+ 5-oxidoreductase, EC 1.1.1.274
   2-Dehydro-D-galactonate + NADP <=> 2,5-diketo-D-gluconate + NADPH + H+  (cytosol)
   Genes: gvg:HMPREF0421_20375

23. Atp:L-Selenomethione S-Adenosyltransferase, EC 2.5.1.6
   Selenomethionine + H2O + ATP <=> Se-Adenosylselenomethionine + Phosphate + PPi + H+  (cytosol)
   Genes: absi:A9CBEGH2_04770 or gvh:HMPREF9231_0802 or geq:CG018_04705

24. Fructokinase, EC 2.7.1.1, 2.7.1.4
   ATP + D-Fructose <=> ADP + H+ + D-fructose-6-phosphate  (cytosol)
   Genes: gvh:HMPREF9231_0350

25. Cyanoglycoside glucohydrolase, EC 3.2.1.21
   Cyanoglycoside + H2O <=> Cyanohydrin + D-Glucose  (cytosol)
   Genes: noa:BKM31_32915 or now:GBF35_11770

26. B-Galactosidase, EC 3.2.1.108, 3.2.1.23
   Galactose + D-Glucose => LACT + H2O  (cytosol)
   Genes: lrs:PX52LOC_03356 or tit:Thit_0052 or alus:STSP2_02529 or gvh:HMPREF9231_1385 or gvg:HMPREF0421_21247

27. Se-Adenosylselenohomocysteine hydrolase, EC 3.3.1.1
   Se-Adenosylselenohomocysteine + H2O <=> Selenohomocysteine + Adenosine  (cytosol)
   Genes: gvg:HMPREF0421_20382

28. ATP:adenylylsulfate 3'-phosphotransferase, EC 2.7.1.25
   Adenylylselenate + ATP <=> 3'-Phosphoadenylylselenate + ADP + H+  (cytosol)
   Genes: rpe:RPE_1761 or abq:ABAZ39_06030 or pmob:HG718_01310 or gak:X907_0578 or azt:TSH58p_03810

29. Pled, EC 2.7.7.65
   2 GTP <=> cdiGMP + 2 PPi + 2 H+  (cytosol)
   Genes: bmx:BMS_2753 or mbu:Mbur_1899 or cap:CLDAP_13880 or gba:J421_2715 or bsed:DN745_08300 or pcay:FRD00_28285

30. O3-Acetyl-L-serine acetate-lyase (adding hydrogen sulfide), EC 2.5.1.47, 2.5.1.49
   H2S2O3 + O-Acetyl-L-serine + trdrd <=> Acetate + H+ + Sulfite + L-Cysteine + trdox  (cytosol)
   Genes: gvg:HMPREF0421_21031 or pfla:Pflav_073950

31. Hydrogen Sulfide Nadp Oxidoreductase
   3 H2O + NADP + H2S <=> NADPH + 5 H+ + Sulfite  (cytosol)

32. biotin synthase (ala-L producing)
   L-Cysteine + Dethiobiotin => L-Alanine + 2 H+ + BIOT  (cytosol)

33. Udp Glucose Nad 6 Oxidoreductase
   H2O + NAD + UDP-glucose => UDPglucuronate + NADH + 4 H+  (cytosol)
   Genes: sst:SSUST3_0748

34. biotin carboxylase, EC 6.3.4.14
   ATP + H2CO3 + Holo-[carboxylase] <=> Carboxybiotin-carboxyl-carrier protein + ADP + Phosphate + H+  (cytosol)
   Genes: gvh:HMPREF9231_0303

35. Alpha-Amylase, Amy3, Putative / 1,4-Alpha-D-Glucan Glucanohydrolase, Putative, EC 3.2.1.1
   Starch <=> Dextrin  (cytosol)
   Genes: gvh:HMPREF9231_1307 or gvh:HMPREF9231_0972

36. CTP:tRNA cytidylyltransferase, EC 2.7.7.72
   tRNA with a 3' cytidine + CTP <=> tRNA with a 3' CC + PPi + H+  (cytosol)
   Genes: chu:CHU_2535

37. ATP:tRNA adenylyltransferase, EC 2.7.7.72
   tRNA with a 3' CC + ATP <=> tRNA with a 3' CCA end + PPi + H+  (cytosol)
   Genes: chu:CHU_2535

38. tRNA-guanine:queuine tRNA-ribosyltransferase, EC 2.4.2.29
   Base Q + tRNA guanine <=> tRNA queuine + Guanine  (cytosol)
   Genes: gvh:HMPREF9231_0066

39. (E)-Octaprenyl-Diphosphate:Isopentenyl-Diphosphate Octaprenyltranstransferase, EC 2.5.1.-, 2.5.1.84, 2.5.1.85
   Isopentenyldiphosphate + Farnesylfarnesylgeraniol => Solanesyl diphosphate + PPi + H+  (cytosol)

40. OPPSYN-RXN, EC 2.5.1.-
   Isopentenyldiphosphate + Solanesyl diphosphate => PPi + H+ + (2E,6E,10E,14E,18E,22E,26E,30E,34E)-3,7,11,15,19,23,27,31,35,39-decamethyltetraconta-2,6,10,14,18,22,26,30,34,38-decaen-1-yl diphosphate  (cytosol)

41. undecaprenyl-diphosphate synthase
   (2E,6E,10E,14E,18E,22E,26E,30E,34E)-3,7,11,15,19,23,27,31,35,39-decamethyltetraconta-2,6,10,14,18,22,26,30,34,38-decaen-1-yl diphosphate + Isopentenyldiphosphate => PPi + H+ + Bactoprenyl diphosphate  (cytosol)

42. undecaprenyl-diphosphate synthase
   (E,E,E,E,E,E,E,Z,Z) Decaprenyl diphosphate + Isopentenyldiphosphate <=> PPi + H+ + Bactoprenyl diphosphate  (cytosol)

43. aminopeptidase (pro-gly), EC 3.4.11.2
   L-Prolinylglycine + H2O => Glycine + 2 H+ + L-Proline  (cytosol)

44. 5',5'''-P-1,P-4-tetraphosphate phosphorylase
   ADP + GTP + H+ <=> H2O + Phosphate + AppppA  (cytosol)

45. Teichoic acid biosynthesis
   N-Acetyl-beta-D-mannosaminyl-1,4-N-acetyl-D- glucosaminyldiphosphoundecaprenol + CDPglycerol => Teichoic acid + CMP  (cytosol)

46. Gram positive cell wall biosynthesis
   1.5 generic peptidoglycan (mass) + 0.05 Teichoic acid => Cell Wall polymer  (cytosol)

47. UDP-N-acetylmuramate:L-alanyl-gamma-D-glutamyl-meso-diaminopimelate-D-alanine ligase
   L-alanine-D-glutamate-meso-2,6-diaminoheptanedioate-D-alanine + ATP + UDP-MurNAc <=> UDP-N-acetylmuramoyl-L-alanyl-D-gamma-glutamyl-meso-2,6-diaminopimelate-D-alanine + ADP + Phosphate + H+  (cytosol)

48. UDP-N-acetylmuramoyl-L-alanyl-D-gamma-glutamyl-meso-2,6-diaminopimelate-D-alanine L,D-carboxypeptidase
   UDP-N-acetylmuramoyl-L-alanyl-D-gamma-glutamyl-meso-2,6-diaminopimelate-D-alanine + H2O <=> D-Alanine + UDP-N-acetylmuramoyl-L-alanyl-D-gamma-glutamyl-meso-2-6-diaminopimelate  (cytosol)

49. myristoyl-UDP-glucosyltransferase (monoglucosyl)
   1,2-Diacyl-sn-glycerol ditetradecanoyl + UDP-glucose <=> UDP + Monoglucosyl-1,2 dimyristoylglycerol  (cytosol)

50. myristoyl-UDP-glucosyltransferase (diglucosyl)
   Monoglucosyl-1,2 dimyristoylglycerol + UDP-glucose <=> Diglucosyl-1,2 dimyristoylglycerol + UDP  (cytosol)

51. Lipid composition
   0.005 Phosphatidylglycerophosphate dihexadecanoyl + 0.005 Phosphatidylglycerol dioctadecanoyl + 0.005 Diglucosyl-1,2 dipalmitoylglycerol + 0.005 Monoglucosyl-1,2 dipalmitoylglycerol + 0.005 Phosphatidylglycerophosphate ditetradecanoyl + 0.005 Diglucosyl-1,2 dimyristoylglycerol + 0.005 Monoglucosyl-1,2 dimyristoylglycerol => Lipid  (cytosol)

52. glycerol-3-phosphate acyltransferase (C14:0), EC 2.3.1.15
   Glycerol-3-phosphate + Myristoyl-ACP <=> ACP + 1-tetradecanoyl-sn-glycerol 3-phosphate  (cytosol)

53. 1-tetradecanoyl-sn-glycerol 3-phosphate O-acyltransferase (n-C14:0), EC 2.3.1.51
   1-tetradecanoyl-sn-glycerol 3-phosphate + H+ + Myristoyl-ACP <=> 1,2-ditetradecanoyl-sn-glycerol 3-phosphate + ACP  (cytosol)

54. diacylglycerol kinase (n-C14:0), EC 2.7.1.107
   ATP + 1,2-Diacyl-sn-glycerol ditetradecanoyl <=> ADP + 1,2-ditetradecanoyl-sn-glycerol 3-phosphate  (cytosol)

55. CDP-Diacylglycerol pyrophostatase (n-C14:0), EC 3.6.1.26
   CDP-1,2-ditetradecanoylglycerol + H2O <=> CMP + H+ + 1,2-ditetradecanoyl-sn-glycerol 3-phosphate  (cytosol)

56. Phosphatidylglycerol synthase (n-C14:0), EC 2.7.8.5
   CDP-1,2-ditetradecanoylglycerol + Glycerol-3-phosphate <=> Phosphatidylglycerophosphate ditetradecanoyl + CMP  (cytosol)

57. Glycerol-3-Phosphate: Acyl-Coa Acyltransferase (16:0), EC 2.3.1.15
   H+ + Glycerol-3-phosphate + Palmitoyl-CoA <=> 1-hexadecanoyl-sn-glycerol 3-phosphate + CoA  (cytosol)

58. palmitoyl-1-acylglycerol-3-phosphate O-acyltransferase, EC 2.3.1.51
   Palmitoyl-CoA + 1-hexadecanoyl-sn-glycerol 3-phosphate <=> CoA + 1,2-dihexadecanoyl-sn-glycerol 3-phosphate  (cytosol)

59. diacylglycerol kinase (n-C16:0), EC 2.7.1.107
   1,2-Diacyl-sn-glycerol dihexadecanoyl + ATP <=> 1,2-dihexadecanoyl-sn-glycerol 3-phosphate + ADP  (cytosol)

60. CDP-Diacylglycerol pyrophostatase (n-C16:0), EC 3.6.1.26
   CDP-1,2-dihexadecanoylglycerol + H2O <=> CMP + H+ + 1,2-dihexadecanoyl-sn-glycerol 3-phosphate  (cytosol)

61. Protoporphyrinogen oxidase, EC 1.3.3.4
   3 O2 + 6 H+ + ProtoporphyrinogenIX <=> 6 H2O + Protoporphyrin  (cytosol)

62. protoporphyrinogen oxidase anaerobic
   ProtoporphyrinogenIX <=> 6 H+ + Protoporphyrin  (cytosol)

63. Fatty acid oxidation (double bond on odd num. carbon), peroxisomal
   Tetradecenoyl-CoA + 6 H2O + 6 NAD + 5 O2 + 6 CoA <=> 6 NADH + 7 Acetyl-CoA + 5 H2O2 + 7 H+  (cytosol)

64. fatty acid oxidation (tetradecansoyl-CoA), peroxisomal
   Lignoceroyl-CoA + 3 H2O + 3 NAD + 3 O2 + 3 CoA <=> strcoa + 3 NADH + 3 Acetyl-CoA + 3 H2O2 + 3 H+  (cytosol)

65. stearoyl-1-acylglycerol-3-phosphate O-acyltransferase, EC 2.3.1.51
   H+ + strcoa + 1-octadecanoyl-sn-glycerol 3-phosphate <=> CoA + 1,2-dioctadecanoyl-sn-glycerol 3-phosphate  (cytosol)

66. cardiolipin hydrolase (periplasm, n-C18:0)
   cardiolipin tetraoctadecanoyl + H2O <=> 1,2-dioctadecanoyl-sn-glycerol 3-phosphate + Phosphatidylglycerol dioctadecanoyl  (cytosol)

67. cardiolipin synthase (periplasmic, n-C18:0)
   2 Phosphatidylglycerol dioctadecanoyl <=> cardiolipin tetraoctadecanoyl + Glycerol  (cytosol)

68. Hydrogen selenide:NADP+ oxidoreductase, EC 1.8.1.2
   3 H2O + 3 NADPH + Selenide <=> 3 NADP + 10 H+ + Selenite  (cytosol)

69. Hydrogen-sulfide:ferredoxin oxidoreductase, EC 1.8.7.1
   3 H2O + Selenide + 6 Oxidizedferredoxin <=> 7 H+ + Selenite + 6 Reducedferredoxin  (cytosol)

70. Phosphatidylglycerol synthase (n-C16:0), EC 2.7.8.5
   CDP-1,2-dihexadecanoylglycerol + Glycerol-3-phosphate <=> CMP + Phosphatidylglycerophosphate dihexadecanoyl  (cytosol)

71. DNA replication
   dATP + 0.5 dCTP + TTP + 0.5 dGTP + 4 ATP + H2O => DNA replication + 4 ADP + 4 Phosphate + PPi  (cytosol)

72. Decaprenyl diphosphate synthase
   7 Isopentenyldiphosphate + Farnesyldiphosphate <=> 7 PPi + 7 H+ + (E,E,E,E,E,E,E,Z,Z) Decaprenyl diphosphate  (cytosol)

73. fatty-acid--CoA ligase (n-C24:0), peroxisomal
   ATP + CoA + tetracosanoate => Lignoceroyl-CoA + PPi + AMP + H+  (cytosol)

74. rxn11511, EC 3.5.-.-
   Fructoselysine 6-phosphate + H2O <=> L-Lysine + D-glucose-6-phosphate  (cytosol)

75. RNA transcription
   0.5 CTP + 0.5 UTP + 2 ATP + 0.5 GTP + H2O => RNA transcription + 2 ADP + 2 Phosphate + PPi  (cytosol)

76. Nicotinate Nucleotide Pyrophosphate Phosphoribosyltransferase Carboxylating
   3 Quinolinate + H+ + 5 PRPP => 6 PPi + 13 CO + 3 Nicotinate ribonucleotide  (cytosol)

77. L-Aspartate:ammonia ligase (ADP-forming), EC 6.3.1.4
   ATP + NH3 + L-Aspartate => L-Asparagine + ADP + Phosphate + H+  (cytosol)

78. Sodium Pump, EC 3.6.3.9, 7.2.2.l
   H2O [extracellular] + ATP [cytosol] + 2 K+ [extracellular] + 3 Na+ [extracellular] <=> ADP [cytosol] + Phosphate [cytosol] + H+ [cytosol] + 2 K+ [cytosol] + 3 Na+ [cytosol]

79. CTP:D-fructose-6-phosphate 1-phosphotransferase, EC 2.7.1.11
   CTP + 6-O-phosphonato-beta-D-fructofuranose <=> 1,6-di-O-phosphonato-beta-D-fructofuranose + H+ + CDP  (cytosol)

80. UTP:D-fructose-6-phosphate 1-phosphotransferase, EC 2.7.1.11
   UTP + 6-O-phosphonato-beta-D-fructofuranose <=> UDP + H+ + 1,6-di-O-phosphonato-beta-D-fructofuranose  (cytosol)

81. acyl carrier protein synthase, mitochondrial
   H2O + CoA => Adenosine 3-5-bisphosphate + 2 H+ + Phosphopantetheine  (cytosol)

82. 3'(2'),5'-BISPHOSPHATE-NUCLEOTIDASE-RXN, EC 3.1.3.7
   Adenosine 3-5-bisphosphate + H2O => Phosphate + AMP  (cytosol)
   Genes: kst:KSMBR1_2007 or dal:Dalk_2742 or gvh:HMPREF9231_1063

83. palmitoyl-UDP-glucosyltransferase (monoglucosyl)
   UDP-glucose + 1,2-Diacyl-sn-glycerol dihexadecanoyl <=> UDP + Monoglucosyl-1,2 dipalmitoylglycerol  (cytosol)

84. palmitoyl-UDP-glucosyltransferase (diglucosyl)
   UDP-glucose + Monoglucosyl-1,2 dipalmitoylglycerol <=> UDP + Diglucosyl-1,2 dipalmitoylglycerol  (cytosol)

85. Peptidoglycan synthesis
   Undecaprenyl-diphospho-N-acetylmuramoyl-(N-acetylglucosamine)-L-alanyl-gamma-D-glutamyl-L-lysyl-D-alanyl-D-alanine + Undecaprenyl-diphospho-N-acetylmuramoyl--N-acetylglucosamine-L-ala-D-glu-meso-2-6-diaminopimeloyl-D-ala-D-ala + 4 ATP + H2O => generic peptidoglycan (mass) + Bactoprenyl diphosphate + 0.5 D-Alanine + 4 ADP + 4 Phosphate  (cytosol)

86. rxn41785_c, EC 1.17.1.11
   2 Oxidized-ferredoxins + NAD + 2 Formate <=> 2 Reduced-ferredoxins + NADH + 2 CO2 + H+  (cytosol)

87. rxn41598_c, EC 1.18.6.2
   40 H2O + 40 ATP + N2 + 12 Reduced-ferredoxins <=> 40 ADP + 40 Phosphate + 2 NH3 + 26 H+ + 3 H2 + 12 Oxidized-ferredoxins  (cytosol)

Genes: fma:FMG_0874, lagg:B0E33_10030, vei:Veis_0353, mro:MROS_1678, gvg:HMPREF0421_20896, gvg:HMPREF0421_21326, gvh:HMPREF9231_0993, con:TQ29_09885, gvg:HMPREF0421_21174, gvg:HMPREF0421_20414, lacy:A4V08_23345, aft:BBF96_05200, cth:Cthe_0605, aur:HMPREF9243_1865, lagl:BEN83_03485, gvg:HMPREF0421_20375, lrs:PX52LOC_03356, tit:Thit_0052, alus:STSP2_02529, gvh:HMPREF9231_1385, gvg:HMPREF0421_21247, absi:A9CBEGH2_04770, gvh:HMPREF9231_0802, geq:CG018_04705, gvh:HMPREF9231_0350, noa:BKM31_32915, now:GBF35_11770, gvg:HMPREF0421_20382, kst:KSMBR1_2007, dal:Dalk_2742, gvh:HMPREF9231_1063, rpe:RPE_1761, abq:ABAZ39_06030, pmob:HG718_01310, gak:X907_0578, azt:TSH58p_03810, bmx:BMS_2753, mbu:Mbur_1899, cap:CLDAP_13880, gba:J421_2715, bsed:DN745_08300, pcay:FRD00_28285, gvg:HMPREF0421_21031, pfla:Pflav_073950, sst:SSUST3_0748, gvh:HMPREF9231_0303, gvh:HMPREF9231_1307, gvh:HMPREF9231_0972, chu:CHU_2535, gvh:HMPREF9231_0066